One subsystem of AGORA2 Aeromonas veronii AER39, a genome-scale metabolic model of Aeromonas veronii AER39, version 2.01: 6 reactions and 12 genes.

reaction | equation | compartment | EC | gene rule | PMID
GTP:alpha-D-glucose-1-phosphate guanylyltransferase | D-Glucose 1-phosphate + GTP + H+ => GDP-glucose + Diphosphate | cytosol | - | WP_005337458.1 or HMPREF1167_RS11165 | -
ADP:glucose-1-phosphate adenylyltransferase | ADP + D-Glucose 1-phosphate + H+ <=> ADP alpha-D-glucoside(2-) + phosphate | cytosol | - | FOB40_RS11825 [WP_005335848.1] or WP_050552033.1 or WP_005335700.1 | -
Glucose-1-Phosphate Thymidylyltransferase | dTTP + D-Glucose 1-phosphate + H+ => dTDP-glucose(2-) + Diphosphate | cytosol | 2.7.7.24 | WP_005338098.1 or HMPREF1167_RS12655 | -
DTDPglucose 4, 6-Dehydratase | dTDP-glucose(2-) => dTDP-4-dehydro-6-deoxy-alpha-D-glucose(2-) + H2O | cytosol | 4.2.1.46 | HMPREF1167_RS12665 or WP_005338100.1 | -
UDP-4-amino-4-deoxy-L-arabinose--oxoglutarate aminotransferase | L-glutamate + UDP-4-ketopentose <=> 2-Oxoglutarate + UDP-4-amino-4-deoxy-L-arabinose | cytosol | - | WP_005333941.1 | -
ATP:D-ribose-5-phosphate 1-phosphotransferase | ATP + alpha-D-Ribose 5-phosphate <=> ADP + H+ + D-Ribose 1,5-bisphosphate | cytosol | - | HMPREF1167_RS10345 or WP_005337121.1 | -

Genes: WP_005337458.1, HMPREF1167_RS11165, FOB40_RS11825, WP_050552033.1, WP_005335700.1, WP_005338098.1, HMPREF1167_RS12655, WP_005333941.1, HMPREF1167_RS10345, WP_005337121.1, HMPREF1167_RS12665, WP_005338100.1

Subsystem: Nucleotide sugar metabolism